Terpenoid backbone biosynthesis in Stenotrophomonas maltophilia PML168
Subsystem of AGORA2 Stenotrophomonas maltophilia PML168, a genome-scale metabolic model of Stenotrophomonas maltophilia PML168, version 2.01. It holds 21 reactions and 18 genes.

- Glyceraldehyde 3-phosphate + H+ + Pyruvate → CO2 + 1-deoxy-D-xylulose 5-phosphate in the cytosol. 1-deoxy-D-xylulose 5-phosphate synthase (EC 4.1.3.37), encoded by 1118235.3.395.peg.
- 1-deoxy-D-xylulose 5-phosphate + H+ + NADPH ⇌ 2-C-methyl-D-erythritol 4-phosphate + NADP+ in the cytosol. 1-deoxy-D-xylulose reductoisomerase, reversible (EC 1.1.1.267), encoded by BN96_RS10480 or WP_019184402.1.
- 2-C-methyl-D-erythritol 4-phosphate + CTP + H+ → 4-(cytidine 5-diphospho)-2-C-methyl-D-erythritol + Diphosphate in the cytosol. 2-C-methyl-D-erythritol 4-phosphate cytidylyltransferase (EC 2.7.7.60), encoded by WP_026069800.1 or BN96_RS04855.
- 4-(cytidine 5-diphospho)-2-C-methyl-D-erythritol + ATP → 2-phospho-4-(cytidine 5-diphospho)-2-C-methyl-D-erythritol + ADP + H+ in the cytosol. 4-(cytidine 5-diphospho)-2-C-methyl-D-erythritol kinase (EC 2.7.1.148), encoded by BN96_RS19350.
- 2-phospho-4-(cytidine 5-diphospho)-2-C-methyl-D-erythritol → 2-C-methyl-D-erythritol 2,4-cyclodiphosphate + CMP in the cytosol. 2-C-methyl-D-erythritol 2,4-cyclodiphosphate synthase (EC 4.6.1.12), encoded by WP_019183333.1 or BN96_RS04850.
- 2-C-methyl-D-erythritol 2,4-cyclodiphosphate + NADH → 1-hydroxy-2-methyl-2-(E)-butenyl 4-diphosphate + H2O + NAD+ in the cytosol. 2C-methyl-D-erythritol 2,4 cyclodiphosphate dehydratase (EC 1.17.7.1), encoded by BN96_RS04495.
- 1-hydroxy-2-methyl-2-(E)-butenyl 4-diphosphate + H+ + NADH → Dimethylallyl diphosphate + H2O + NAD+ in the cytosol. 1-hydroxy-2-methyl-2-(E)-butenyl 4-diphosphate reductase (dmpp) (EC 1.17.1.2), encoded by WP_019184510.1 or BN96_RS11035.
- Aspulvinone E + 2 Dimethylallyl diphosphate ⇌ Aspulvinone H + 2 Diphosphate in the cytosol. Dimethylallyl-diphosphate:aspulvinone-E dimethylallyltransferase, encoded by BN96_RS14875.
- 1-hydroxy-2-methyl-2-(E)-butenyl 4-diphosphate + H+ + NADPH ⇌ Dimethylallyl diphosphate + H2O + NADP+ in the cytosol. 4-hydroxy-3-methylbut-2-enyl diphosphate reductase (NADP), reversible (EC 1.17.1.2), encoded by BN96_RS11035 or WP_019184510.1.
- Dimethylallyl diphosphate + Leachianone G ⇌ Diphosphate + Sophoraflavanone G in the cytosol. dimethylallyl-diphosphate:leachianone-G 2-dimethylallyltransferase, encoded by BN96_RS04785 or WP_026069799.1.
- 1-hydroxy-2-methyl-2-(E)-butenyl 4-diphosphate + H+ + NADH → H2O + Isopentenyl diphosphate + NAD+ in the cytosol. 1-hydroxy-2-methyl-2-(E)-butenyl 4-diphosphate reductase (ipdp) (EC 1.17.1.2), encoded by BN96_RS11035 or WP_019184510.1.
- 2-trans,6-trans,10-trans-geranylgeranyl diphosphate(3-) + Isopentenyl diphosphate → all-trans-Pentaprenyl diphosphate + Diphosphate in the cytosol. geranylgeranyltranstransferase (EC 2.5.1.81), encoded by BN96_RS17170.
- Isopentenyl diphosphate + all-trans-Pentaprenyl diphosphate → all-trans-Hexaprenyl diphosphate + Diphosphate in the cytosol. trans-pentaprenyltranstransferase (EC 2.5.1.90), encoded by BN96_RS17170.
- all-trans-Hexaprenyl diphosphate + Isopentenyl diphosphate → all-trans-Heptaprenyl diphosphate + Diphosphate in the cytosol. trans-hexaprenyltranstransferase (EC 2.5.1.30), encoded by BN96_RS17170.
- all-trans-Heptaprenyl diphosphate + Isopentenyl diphosphate → all-trans-Octaprenyl diphosphate + Diphosphate in the cytosol. all-trans-Heptaprenyltransferase (EC 2.5.1.90), encoded by BN96_RS17170.
- 1-hydroxy-2-methyl-2-(E)-butenyl 4-diphosphate + H+ + NADPH → H2O + Isopentenyl diphosphate + NADP+ in the cytosol. isopentenyl-diphosphateNAD(P)+ oxidoreductase (EC 1.17.1.2), encoded by WP_019184510.1 or BN96_RS11035.
- 2 2-trans,6-trans,10-trans-geranylgeranyl diphosphate(3-) ⇌ Prephytoene diphosphate + Diphosphate in the cytosol. geranylgeranyltransferase (EC 2.5.1.32), encoded by WP_019182824.1.
- Prephytoene diphosphate ⇌ Phytoene + Diphosphate in the cytosol. geranylgeranyltransferase (EC 2.5.1.32), encoded by WP_019182824.1.
- Prephytoene diphosphate ⇌ 15-cis-Phytoene + Diphosphate in the cytosol. geranylgeranyltransferase (EC 2.5.1.32), encoded by WP_019182824.1.
- H2O + O2 + Prenyl-L-cysteine → L-cysteine + Hydrogen peroxide + Prenal in the cytosol. S-prenyl-L-cysteine:oxygen oxidoreductase, encoded by WP_019185777.1 or WP_026069653.1.
- 4-hydroxybenzoate + all-trans-Nonaprenyl diphosphate; solanesyl diphosphate ⇌ Nonaprenyl-4-hydroxybenzoate + Diphosphate in the cytosol. solanesyl-diphosphate:4-hydroxybenzoate nonaprenyltransferase, encoded by BN96_RS14875.